# Cardiolipin Biosynthesis CL(14:0/18:0/i-21:0/22:0) (SMP0200844)

Organism: Homo sapiens
Category: Metabolic

## Description
Cardiolipin (CL) is an important component of the inner mitochondrial membrane where it constitutes about 20% of the total lipid composition. It is essential for the optimal function of numerous enzymes that are involved in mitochondrial energy metabolism (Wikipedia). Cardiolipin biosynthesis occurs mainly in the mitochondria, but there also exists an alternative synthesis route for CDP-diacylglycerol that takes place in the endoplasmic reticulum. This second route may supplement this pathway. All membrane-localized enzymes are coloured dark green in the image. First, dihydroxyacetone phosphate (or glycerone phosphate) from glycolysis is used by the cytosolic enzyme glycerol-3-phosphate dehydrogenase [NAD(+)] to synthesize sn-glycerol 3-phosphate. Second, the mitochondrial outer membrane enzyme glycerol-3-phosphate acyltransferase esterifies an acyl-group to the sn-1 position of sn-glycerol 3-phosphate to form 1-acyl-sn-glycerol 3-phosphate (lysophosphatidic acid or LPA). Third, the enzyme 1-acyl-sn-glycerol-3-phosphate acyltransferase converts LPA into phosphatidic acid (PA or 1,2-diacyl-sn-glycerol 3-phosphate) by esterifying an acyl-group to the sn-2 position of the glycerol backbone. PA is then transferred to the inner mitochondrial membrane to continue cardiolipin synthesis. Fourth, magnesium-dependent phosphatidate cytidylyltransferase catalyzes the conversion of PA into CDP-diacylglycerol. Fifth, CDP-diacylglycerol--glycerol-3-phosphate 3-phosphatidyltransferase synthesizes phosphatidylglycerophosphate (PGP). Sixth, phosphatidylglycerophosphatase and protein-tyrosine phosphatase dephosphorylates PGP to form phosphatidylglycerol (PG). Last, cardiolipin synthase catalyzes the synthesis of cardiolipin by transferring a phosphatidyl group from a second CDP-diacylglycerol to PG. It requires a divalent metal cation cofactor.

## References
PMID 16678169, PMID 21173190, PMID 22409430, PMID 16460752, PMID 24549054, PMID 7772607, PMID 14702039, PMID 17974005